Nucleotide interconversion in Streptococcus equi subsp zooepidemicus MGCS10565
Subsystem of AGORA2 Streptococcus equi subsp zooepidemicus MGCS10565, a genome-scale metabolic model of Streptococcus equi subsp zooepidemicus MGCS10565, version 2.01. It holds 63 reactions and 30 genes.

1. Adenylate Kinase (ADK1), EC 2.7.4.3
   AMP + ATP <-> 2 ADP  (cytosol)
   Genes: 552526.8.76_17.peg

2. Adentylate Kinase (GTP) (ADK3), EC 2.7.4.10, 2.7.4.4
   AMP + GTP <-> ADP + GDP  (cytosol)
   Genes: 552526.8.76_17.peg

3. Adenylate Cyclase (ADNCYC), EC 4.6.1.1
   ATP -> 3,5-cyclic AMP(1-) + Diphosphate  (cytosol)
   Genes: SEZ_RS05130 or SEZ_RS05130

4. ADPribose Diphosphatase (ADPRDP), EC 3.6.1.13
   ADPribose + H2O -> AMP + 2 H+ + alpha-D-Ribose 5-phosphate  (cytosol)
   Genes: SEZ_RS07115

5. 3, 5-Bisphosphate Nucleotidase (BPNT), EC 3.1.3.7, 3.1.3.97
   H2O + adenosine 3,5-bismonophosphate(4-) -> AMP + phosphate  (cytosol)

6. ATPcytidine 5-Phosphotransferase (CYTDK1), EC 2.7.1.213, 2.7.1.48
   ATP + Cytidine -> ADP + CMP + H+  (cytosol)
   Genes: SEZ_RS03370

7. cytidine kinase (GTP) (CYTDK2), EC 2.7.1.213, 2.7.1.48
   Cytidine + GTP -> CMP + GDP + H+  (cytosol)
   Genes: SEZ_RS03370

8. Cytidylate Kinase (CMP) (CYTK1), EC 2.7.4.14, 2.7.4.25
   ATP + CMP <-> ADP + CDP  (cytosol)
   Genes: SEZ_RS04245

9. adenylate kinase (CTP) (ADK5)
   AMP + CTP <-> ADP + CDP  (cytosol)
   Genes: 552526.8.76_17.peg

10. Nucleoside-Diphosphate Kinase (ATP:CDP) (NDPK3), EC 2.7.4.6
   ATP + CDP <-> ADP + CTP  (cytosol)
   Genes: SEZ_RS05255

11. ribonucleoside-triphosphate reductase (CTP) (RNTR3), EC 1.17.4.2
   CTP + Reduced thioredoxin -> dCTP + H2O + Oxidized thioredoxin  (cytosol)
   Genes: SEZ_RS09055

12. adenylate kinase (dCTP) (ADK8)
   AMP + dCTP <-> ADP + dCDP  (cytosol)
   Genes: 552526.8.76_17.peg

13. Cytidylate Kinase (dCMP) (CYTK2), EC 2.7.4.13, 2.7.4.14, 2.7.4.25
   ATP + dCMP <-> ADP + dCDP  (cytosol)
   Genes: SEZ_RS04245

14. Nucleoside-Diphosphate Kinase (ATP:dCDP) (NDPK7), EC 2.7.4.6
   ATP + dCDP <-> ADP + dCTP  (cytosol)
   Genes: SEZ_RS05255

15. Ribonucleoside-Diphosphate Reductase (CDP) (RNDR3), EC 1.17.4.1
   CDP + Reduced thioredoxin -> dCDP + H2O + Oxidized thioredoxin  (cytosol)
   Genes: (SEZ_RS02690 or SEZ_RS08690) and (SEZ_RS02685 or SEZ_RS03780) and SEZ_RS02695

16. Deoxyuridine Kinase (ATP:Deoxyuridine) (DURIK1), EC 2.7.1.145, 2.7.1.21
   ATP + Deoxyuridine -> ADP + dUMP + H+  (cytosol)
   Genes: SEZ_RS05060

17. Thymidylate Synthase (TMDS), EC 2.1.1.45
   dUMP + 5,10-Methylenetetrahydrofolate -> 7,8-Dihydrofolate + dTMP  (cytosol)
   Genes: 552526.8.1107_20.peg

18. DTMP Kinase (DTMPK), EC 2.7.4.12, 2.7.4.13, 2.7.4.9
   ATP + dTMP -> ADP + dTDP  (cytosol)
   Genes: SEZ_RS07815

19. adenylate kinase (dTTP) (ADK10)
   AMP + dTTP <-> ADP + dTDP  (cytosol)
   Genes: 552526.8.76_17.peg

20. Nucleoside-Diphosphate Kinase (ATP:dTDP) (NDPK4), EC 2.7.4.6
   ATP + dTDP <-> ADP + dTTP  (cytosol)
   Genes: SEZ_RS05255

21. Deoxyuridine Phosphorylase (DURIPP), EC 2.4.2.1, 2.4.2.2, 2.4.2.3, 2.4.2.4
   Deoxyuridine + phosphate <-> 2-Deoxy-D-ribose 1-phosphate + uracil  (cytosol)
   Genes: SEZ_RS05705 or SEZ_RS04610

22. Nucleoside-Diphosphate Kinase (ATP:GDP) (NDPK1), EC 2.7.4.6
   ATP + GDP <-> ADP + GTP  (cytosol)
   Genes: SEZ_RS05255

23. Nucleoside-Diphosphate Kinase (ATP:UDP) (NDPK2), EC 2.7.4.6
   ATP + UDP <-> ADP + UTP  (cytosol)
   Genes: 552526.8.1098_16.peg

24. CTP Synthase (NH3) (CTPS1), EC 6.3.4.2
   ATP + Ammonium + UTP -> ADP + CTP + 2 H+ + phosphate  (cytosol)
   Genes: SEZ_RS08390

25. UTPcytidine 5-phosphotransferase (CYTDK4), EC 2.7.1.48
   Cytidine + UTP -> CMP + H+ + UDP  (cytosol)
   Genes: SEZ_RS03370

26. ribonucleoside-triphosphate reductase (UTP) (RNTR4), EC 1.17.4.2
   Reduced thioredoxin + UTP -> dUTP + H2O + Oxidized thioredoxin  (cytosol)
   Genes: SEZ_RS09055

27. adenylate kinase (dUTP) (ADK11)
   AMP + dUTP <-> ADP + dUDP  (cytosol)
   Genes: 552526.8.76_17.peg

28. Nucleoside-Diphosphate Kinase (ATP:dUDP) (NDPK6), EC 2.7.4.6
   ATP + dUDP <-> ADP + dUTP  (cytosol)
   Genes: SEZ_RS05255

29. Uridine triphosphate:AMP phosphotransferase (UTPATPT), EC 2.7.4.10
   AMP + UTP <-> ADP + UDP  (cytosol)
   Genes: 552526.8.76_17.peg

30. 5-Nucleotidase (AMP) (NTD7), EC 3.1.3.5
   AMP + H2O -> Adenosine + phosphate  (cytosol)
   Genes: SEZ_RS05335

31. Purine-Nucleoside Phosphorylase (Adenosine) (PUNP1), EC 2.4.2.1
   Adenosine + phosphate <-> Adenine + alpha-D-Ribose 1-phosphate  (cytosol)
   Genes: SEZ_RS05705

32. Purine-Nucleoside Phosphorylase (Xanthosine) (PUNP7), EC 2.4.2.-, 2.4.2.1
   phosphate + xanthosine <-> alpha-D-Ribose 1-phosphate + Xanthine  (cytosol)
   Genes: SEZ_RS05705

33. Ribonucleoside-Diphosphate Reductase (ADP) (RNDR1), EC 1.17.4.1
   ADP + Reduced thioredoxin -> dADP + H2O + Oxidized thioredoxin  (cytosol)
   Genes: (SEZ_RS02690 or SEZ_RS08690) and (SEZ_RS03780 or SEZ_RS02685) and SEZ_RS02695

34. adenylate kinase (dATP) (ADK7)
   AMP + dATP <-> ADP + dADP  (cytosol)
   Genes: 552526.8.76_17.peg

35. guanylate kinase (GMPdATP) (GK2), EC 2.7.4.8
   dATP + GMP <-> dADP + GDP  (cytosol)
   Genes: SEZ_RS07595

36. Nucleoside-Diphosphate Kinase (ATP:dADP) (NDPK8), EC 2.7.4.6
   ATP + dADP <-> ADP + dATP  (cytosol)
   Genes: SEZ_RS05255

37. ATP:AMP Phosphotransferase Ec:2.7.4.11 (r0345)
   ATP + dAMP(2-) <-> ADP + dADP  (cytosol)
   Genes: SEZ_RS00465

38. Ribonucleoside-Diphosphate Reductase (GDP) (RNDR2), EC 1.17.4.1
   GDP + Reduced thioredoxin -> dGDP + H2O + Oxidized thioredoxin  (cytosol)
   Genes: SEZ_RS02695 and (SEZ_RS02685 or SEZ_RS03780) and (SEZ_RS08690 or SEZ_RS02690)

39. adenylate kinase (dGTP) (ADK9)
   AMP + dGTP <-> ADP + dGDP  (cytosol)
   Genes: 552526.8.76_17.peg

40. Deoxyguanylate Kinase (dGMP:ATP) (DGK1), EC 2.7.4.12, 2.7.4.13, 2.7.4.8
   ATP + dGMP <-> ADP + dGDP  (cytosol)
   Genes: SEZ_RS07595

41. Nucleoside-Diphosphate Kinase (ATP:dGDP) (NDPK5), EC 2.7.4.6
   ATP + dGDP <-> ADP + dGTP  (cytosol)
   Genes: SEZ_RS05255

42. Nucleoside triphosphate tripolyhydrolase (NTPTP1), EC 3.1.5.1
   dGTP + H2O -> Deoxyguanosine + triphosphate(5-)  (cytosol)
   Genes: SEZ_RS06395

43. ATP:Deoxyguanosine 5-Phosphotransferase (r0456), EC 2.7.1.113
   ATP + Deoxyguanosine -> ADP + dGMP + H+  (cytosol)
   Genes: SEZ_RS08940 and SEZ_RS08940

44. 5-Nucleotidase (dGMP) (NTD8), EC 3.1.3.5, 3.1.3.89
   dGMP + H2O -> Deoxyguanosine + phosphate  (cytosol)
   Genes: SEZ_RS05335

45. adenylate kinase (Inorganic triphosphate) (ADK2), EC 2.7.4.3
   AMP + triphosphate(5-) <-> ADP + Diphosphate  (cytosol)
   Genes: SEZ_RS00465

46. Ribonucleoside-Diphosphate Reductase (UDP) (RNDR4), EC 1.17.4.1
   Reduced thioredoxin + UDP -> dUDP + H2O + Oxidized thioredoxin  (cytosol)
   Genes: (SEZ_RS03780 or SEZ_RS02685) and SEZ_RS02695 and (SEZ_RS02690 or SEZ_RS08690)

47. ribonucleoside-triphosphate reductase (ATP) (RNTR1), EC 1.17.4.2
   ATP + Reduced thioredoxin -> dATP + H2O + Oxidized thioredoxin  (cytosol)
   Genes: SEZ_RS09055

48. ribonucleoside-triphosphate reductase (GTP) (RNTR2), EC 1.17.4.2
   GTP + Reduced thioredoxin -> dGTP + H2O + Oxidized thioredoxin  (cytosol)
   Genes: SEZ_RS09055

49. Sulfate Adenylyltransferase (SADT), EC 2.7.7.4
   ATP + H+ + sulfate -> 5-adenylyl sulfate(2-) + Diphosphate  (cytosol)
   Genes: 552526.8.48_13.peg

50. Thymidine Kinase (ATP:Thymidine) (TMDK1), EC 2.7.1.145, 2.7.1.21
   ATP + Thymidine -> ADP + dTMP + H+  (cytosol)
   Genes: SEZ_RS05060

51. UMP Kinase (UMPK), EC 2.7.4.14, 2.7.4.22, 2.7.4.4
   ATP + UMP <-> ADP + UDP  (cytosol)

52. Adenylosuccinate Synthase (ADSS), EC 6.3.4.4
   L-aspartate + GTP + IMP -> N6-(1,2-Dicarboxyethyl)-AMP + GDP + 2 H+ + phosphate  (cytosol)
   Genes: 552526.8.1857.peg

53. ITPcytidine 5-phosphotransferase (CYTDK3), EC 2.7.4.14
   Cytidine + ITP(3-) -> CMP + H+ + IDP(3-)  (cytosol)
   Genes: SEZ_RS04245

54. Nucleoside-Diphosphate Kinase (ATP:IDP) (NDPK9), EC 2.7.4.6
   ATP + IDP(3-) <-> ADP + ITP(3-)  (cytosol)
   Genes: SEZ_RS05255

55. Deoxyadenosine Deaminase (DADA), EC 3.5.4.4
   2-deoxyadenosine + H2O + H+ -> Deoxyinosine + Ammonium  (cytosol)
   Genes: SEZ_RS03730

56. Deoxyadenosine Kinase (DADNK), EC 2.7.1.145, 2.7.1.74, 2.7.1.76
   ATP + 2-deoxyadenosine -> ADP + dAMP(2-) + H+  (cytosol)
   Genes: SEZ_RS08940 and SEZ_RS08940

57. 5-Nucleotidase (dAMP) (NTD6), EC 3.1.3.5, 3.1.3.89
   dAMP(2-) + H2O -> 2-deoxyadenosine + phosphate  (cytosol)
   Genes: SEZ_RS05335

58. Guanylate Kinase (GMP:ATP) (GK1), EC 2.7.4.8
   ATP + GMP <-> ADP + GDP  (cytosol)
   Genes: SEZ_RS07595

59. GMP Reductase (GMPR), EC 1.7.1.7
   GMP + 2 H+ + NADPH -> IMP + NADP+ + Ammonium  (cytosol)
   Genes: 552526.8.1063.peg

60. IMP Dehydrogenase (IMPD), EC 1.1.1.205
   H2O + IMP + NAD+ -> H+ + NADH + Xanthosine 5-phosphate  (cytosol)
   Genes: 552526.8.1037_19.peg

61. GMP Synthase (GMPS2), EC 6.3.5.2
   ATP + L-glutamine + H2O + Xanthosine 5-phosphate -> AMP + L-glutamate + GMP + 2 H+ + Diphosphate  (cytosol)
   Genes: 552526.8.1997_17.peg

62. 5-Nucleotidase (GMP) (NTD9), EC 3.1.3.5
   GMP + H2O -> Guanosine + phosphate  (cytosol)
   Genes: SEZ_RS05335

63. 5-Nucleotidase (XMP) (NTD10), EC 3.1.3.5
   H2O + Xanthosine 5-phosphate -> phosphate + xanthosine  (cytosol)
   Genes: SEZ_RS05335

Genes: 552526.8.76_17.peg, SEZ_RS00465, SEZ_RS05130, SEZ_RS07115, 552526.8.1857.peg, SEZ_RS08390, SEZ_RS03370, SEZ_RS04245, SEZ_RS03730, SEZ_RS08940, SEZ_RS07595, SEZ_RS07815, SEZ_RS05060, SEZ_RS05705, SEZ_RS04610, 552526.8.1063.peg, 552526.8.1997_17.peg, 552526.8.1037_19.peg, SEZ_RS05255, 552526.8.1098_16.peg, SEZ_RS05335, SEZ_RS06395, SEZ_RS02690, SEZ_RS08690, SEZ_RS03780, SEZ_RS02685, SEZ_RS02695, SEZ_RS09055, 552526.8.48_13.peg, 552526.8.1107_20.peg